Pathway: Benzoate degradation - Vreelandella neptunia MSP3
KEGG pathway half00362
Organism: Vreelandella neptunia MSP3 (Prokaryotes > Bacteria > other Gammaproteobacteria > Vreelandella)
Derived from the reference map by orthology, which does not show that the pathway is active here.
Only part of this genome's gene assignments is listed here.
Class: Metabolism > Xenobiotics biodegradation and metabolism

[Reactions]
- 3-Oxoadipyl-CoA => Succinyl-CoA + Acetyl-CoA. Succinyl-CoA + Acetyl-CoA <=> CoA + 3-Oxoadipyl-CoA (R00829, EC 2.3.1.16). Catalysed by acetyl-CoA acyltransferase: fadA (QEN58_11800).
- 3-Oxoadipate => Succinyl-CoA. 3-Oxoadipate + Acetyl-CoA <=> Acetoacetate + Succinyl-CoA (R13360, EC 2.3.1.318). Catalysed by 3-oxoadipate:acetyl-CoA acetyltransferase: QEN58_06555.
- 3-Hydroxypimeloyl-CoA => 3-Oxopimeloyl-CoA. 3-Hydroxypimeloyl-CoA + NAD+ <=> 3-Oxopimeloyl-CoA + NADH + H+ (R05305, EC 1.1.1.35). Catalysed by 3-hydroxyacyl-CoA dehydrogenase / enoyl-CoA hydratase / 3-hydroxybutyryl-CoA epimerase / enoyl-CoA isomerase: fadB (QEN58_11805).
- 3-Oxopimeloyl-CoA => Glutaryl-CoA. 3-Oxopimeloyl-CoA + CoA <=> Glutaryl-CoA + Acetyl-CoA (R05586, EC 2.3.1.16). Catalysed by acetyl-CoA acyltransferase: fadA.
- Glutaryl-CoA => Crotonoyl-CoA. Glutaryl-CoA + Electron-transferring flavoprotein <=> Crotonoyl-CoA + Reduced electron-transferring flavoprotein + CO2 (R02488, EC 1.3.8.6). Catalysed by glutaryl-CoA dehydrogenase: QEN58_03315.
- Crotonoyl-CoA => (S)-3-Hydroxybutanoyl-CoA. (S)-3-Hydroxybutanoyl-CoA <=> Crotonoyl-CoA + H2O (R03026, EC 4.2.1.17). Catalysed by 3-hydroxyacyl-CoA dehydrogenase / enoyl-CoA hydratase / 3-hydroxybutyryl-CoA epimerase / enoyl-CoA isomerase: fadB.
- Acetoacetyl-CoA => Acetyl-CoA. 2 Acetyl-CoA <=> CoA + Acetoacetyl-CoA (R00238, EC 2.3.1.16, 2.3.1.9). Catalysed by acetyl-CoA C-acetyltransferase: QEN58_01605, QEN58_11955; acetyl-CoA acyltransferase: fadA.
- Glutaconyl-1-CoA => Crotonoyl-CoA. Glutaconyl-1-CoA <=> Crotonoyl-CoA + CO2 (R03028, EC 1.3.8.6, 7.2.4.5). Catalysed by carboxybiotin decarboxylase: QEN58_03475.
